One subsystem of ecModel (SysBioChalmers/EnzymeConstrained_humanModels), a genome-scale metabolic model of Homo sapiens: 49 reactions and 24 genes.

1. (arm)
   PI pool + UDP-N-acetylglucosamine => pmet_HMR_8379  (cytosol)
   Genes: (PIGQ and PIGH and PIGC and PIGA) or HERC3 or PYURF or PIGP

2. (No1)
   pmet_HMR_8379 [cytosol] + 0.00029869 prot_P37287 [extracellular] + 0.00029869 prot_Q14442 [extracellular] + 0.00029869 prot_Q92535 [extracellular] + 0.00029869 prot_Q9BRB3 [extracellular] => H+ [cytosol] + N-acetyl-D-glucosaminylphosphatidylinositol [cytosol] + UDP [cytosol]
   Genes: PIGQ and PIGH and PIGC and PIGA

3. (No1)
   H2O [cytosol] + N-acetyl-D-glucosaminylphosphatidylinositol [cytosol] + 1.6614e-07 prot_Q9Y2B2 [extracellular] => 6-(alpha-D-glucosaminyl)-1-phosphatidyl-1D-myo-inositol [cytosol] + acetate [cytosol]
   Genes: PIGL

4. (No2)
   pmet_HMR_8379 [cytosol] + 2.4155e-07 prot_Q15034 [extracellular] => H+ [cytosol] + N-acetyl-D-glucosaminylphosphatidylinositol [cytosol] + UDP [cytosol]
   Genes: HERC3

5. (No3)
   pmet_HMR_8379 [cytosol] + 0.00029869 prot_Q96I23 [extracellular] => H+ [cytosol] + N-acetyl-D-glucosaminylphosphatidylinositol [cytosol] + UDP [cytosol]
   Genes: PYURF

6. (No4)
   pmet_HMR_8379 [cytosol] + 0.00029869 prot_P57054 [extracellular] => H+ [cytosol] + N-acetyl-D-glucosaminylphosphatidylinositol [cytosol] + UDP [cytosol]
   Genes: PIGP

7. (arm)
   PI pool + UDP-N-acetylglucosamine => pmet_HMR_7185  (endoplasmic reticulum)
   Genes: (PIGQ and PIGH and PIGC and PIGA) or HERC3 or PYURF or PIGP

8. (No1)
   0.00029869 prot_P37287 [extracellular] + 0.00029869 prot_Q14442 [extracellular] + 0.00029869 prot_Q92535 [extracellular] + 0.00029869 prot_Q9BRB3 [extracellular] + pmet_HMR_7185 [endoplasmic reticulum] => H+ [endoplasmic reticulum] + N-acetyl-D-glucosaminylphosphatidylinositol [endoplasmic reticulum] + UDP [endoplasmic reticulum]
   Genes: PIGQ and PIGH and PIGC and PIGA

9. (No1)
   H2O [endoplasmic reticulum] + N-acetyl-D-glucosaminylphosphatidylinositol [endoplasmic reticulum] + 1.6614e-07 prot_Q9Y2B2 [extracellular] => 6-(alpha-D-glucosaminyl)-1-phosphatidyl-1D-myo-inositol [endoplasmic reticulum] + acetate [endoplasmic reticulum]
   Genes: PIGL

10. HMR_7187, EC 2.3.-.-
   6-(alpha-D-glucosaminyl)-1-phosphatidyl-1D-myo-inositol + palmitoyl-CoA => CoA + glucosaminyl-acylphosphatidylinositol  (endoplasmic reticulum)
   Genes: PIGW

11. (No1)
   dolichyl-phosphate-D-mannose [endoplasmic reticulum] + glucosaminyl-acylphosphatidylinositol [endoplasmic reticulum] + 5.0875e-08 prot_Q9H3S5 [extracellular] + 5.0875e-08 prot_Q8TBF5 [extracellular] => dolichyl-phosphate [endoplasmic reticulum] + mgacpail heparan sulfate [endoplasmic reticulum]
   Genes: PIGM and PIGX

12. (No1)
   dolichyl-phosphate-D-mannose [endoplasmic reticulum] + mgacpail heparan sulfate [endoplasmic reticulum] + 5.0875e-08 prot_Q9NUD9 [extracellular] => dolichyl-phosphate [endoplasmic reticulum] + m2gacpail heparan sulfate [endoplasmic reticulum]
   Genes: PIGV

13. (No1)
   dolichyl-phosphate-D-mannose [endoplasmic reticulum] + m2gacpail heparan sulfate [endoplasmic reticulum] + 5.0875e-08 prot_Q92521 [extracellular] => dolichyl-phosphate [endoplasmic reticulum] + m3gacpail heparan sulfate [endoplasmic reticulum]
   Genes: PIGB

14. (arm)
   m3gacpail heparan sulfate + PE-LD pool => pmet_HMR_8393  (endoplasmic reticulum)
   Genes: PIGF or PIGO or PIGG

15. (No1)
   pmet_HMR_8393 [endoplasmic reticulum] + 2.8935e-08 prot_Q07326 [extracellular] => 1,2-diacylglycerol-LD-PE pool [endoplasmic reticulum] + em3gacpail heparan sulfate [endoplasmic reticulum]
   Genes: PIGF

16. (arm)
   em3gacpail heparan sulfate + PE-LD pool => pmet_HMR_8395  (endoplasmic reticulum)
   Genes: PIGF or PIGG

17. (No1)
   2.8935e-08 prot_Q07326 [extracellular] + pmet_HMR_8395 [endoplasmic reticulum] => 1,2-diacylglycerol-LD-PE pool [endoplasmic reticulum] + emem2gacpail heparan sulfate [endoplasmic reticulum]
   Genes: PIGF

18. (No1)
   emem2gacpail heparan sulfate [endoplasmic reticulum] + PE-LD pool [endoplasmic reticulum] + 2.8935e-08 prot_O95427 [extracellular] => 1,2-diacylglycerol-LD-PE pool [endoplasmic reticulum] + gpi heparan sulfate [endoplasmic reticulum]
   Genes: PIGN

19. (No1)
   glycophosphatidylinositol-(GPI)-anchored-protein-precursor [endoplasmic reticulum] + gpi heparan sulfate [endoplasmic reticulum] + 7.0146e-10 prot_O43292 [extracellular] + 7.0146e-10 prot_Q92643 [extracellular] + 7.0146e-10 prot_Q969N2 [extracellular] + 7.0146e-10 prot_Q96S52 [extracellular] + 7.0146e-10 prot_Q9H490 [extracellular] => gpi [endoplasmic reticulum] + gpi [endoplasmic reticulum]
   Genes: PIGS and PIGU and PIGT and PIGK and GPAA1

20. (No1)
   gpi [endoplasmic reticulum] + H2O [endoplasmic reticulum] + 2.2011e-08 prot_Q75T13 [extracellular] => dgpi [endoplasmic reticulum] + H+ [endoplasmic reticulum] + palmitate [endoplasmic reticulum]
   Genes: PGAP1

21. (No2)
   2.8935e-08 prot_Q5H8A4 [extracellular] + pmet_HMR_8395 [endoplasmic reticulum] => 1,2-diacylglycerol-LD-PE pool [endoplasmic reticulum] + emem2gacpail heparan sulfate [endoplasmic reticulum]
   Genes: PIGG

22. (No1)
   em3gacpail heparan sulfate [endoplasmic reticulum] + PE-LD pool [endoplasmic reticulum] + 2.8935e-08 prot_O95427 [extracellular] => 1,2-diacylglycerol-LD-PE pool [endoplasmic reticulum] + em2emgacpail heparan sulfate [endoplasmic reticulum]
   Genes: PIGN

23. (No1)
   dolichyl-phosphate-D-mannose [endoplasmic reticulum] + em2emgacpail heparan sulfate [endoplasmic reticulum] + 5.0875e-08 prot_Q86VD9 [extracellular] => dolichyl-phosphate [endoplasmic reticulum] + mem2emgacpail heparan sulfate [endoplasmic reticulum]
   Genes: PIGZ

24. (No1)
   glycophosphatidylinositol-(GPI)-anchored-protein-precursor [endoplasmic reticulum] + mem2emgacpail heparan sulfate [endoplasmic reticulum] + 7.0146e-10 prot_O43292 [extracellular] + 7.0146e-10 prot_Q92643 [extracellular] + 7.0146e-10 prot_Q969N2 [extracellular] + 7.0146e-10 prot_Q96S52 [extracellular] + 7.0146e-10 prot_Q9H490 [extracellular] => gpi [endoplasmic reticulum] + mem2emgacpail [endoplasmic reticulum]
   Genes: PIGS and PIGU and PIGT and PIGK and GPAA1

25. (arm)
   em2emgacpail heparan sulfate + PE-LD pool => pmet_HMR_8398  (endoplasmic reticulum)
   Genes: PIGF or PIGG

26. (No1)
   2.8935e-08 prot_Q07326 [extracellular] + pmet_HMR_8398 [endoplasmic reticulum] => 1,2-diacylglycerol-LD-PE pool [endoplasmic reticulum] + gpi heparan sulfate [endoplasmic reticulum]
   Genes: PIGF

27. (No2)
   2.8935e-08 prot_Q5H8A4 [extracellular] + pmet_HMR_8398 [endoplasmic reticulum] => 1,2-diacylglycerol-LD-PE pool [endoplasmic reticulum] + gpi heparan sulfate [endoplasmic reticulum]
   Genes: PIGG

28. (No1)
   em2emgacpail heparan sulfate [endoplasmic reticulum] + glycophosphatidylinositol-(GPI)-anchored-protein-precursor [endoplasmic reticulum] + 7.0146e-10 prot_O43292 [extracellular] + 7.0146e-10 prot_Q92643 [extracellular] + 7.0146e-10 prot_Q969N2 [extracellular] + 7.0146e-10 prot_Q96S52 [extracellular] + 7.0146e-10 prot_Q9H490 [extracellular] => em2emgacpail [endoplasmic reticulum] + gpi [endoplasmic reticulum]
   Genes: PIGS and PIGU and PIGT and PIGK and GPAA1

29. (No1)
   em2emgacpail [endoplasmic reticulum] + H2O [endoplasmic reticulum] + 2.2011e-08 prot_Q75T13 [extracellular] => dem2emgacpail [endoplasmic reticulum] + H+ [endoplasmic reticulum] + palmitate [endoplasmic reticulum]
   Genes: PGAP1

30. (No2)
   pmet_HMR_8393 [endoplasmic reticulum] + 2.8935e-08 prot_Q8TEQ8 [extracellular] => 1,2-diacylglycerol-LD-PE pool [endoplasmic reticulum] + em3gacpail heparan sulfate [endoplasmic reticulum]
   Genes: PIGO

31. (No3)
   pmet_HMR_8393 [endoplasmic reticulum] + 2.8935e-08 prot_Q5H8A4 [extracellular] => 1,2-diacylglycerol-LD-PE pool [endoplasmic reticulum] + em3gacpail heparan sulfate [endoplasmic reticulum]
   Genes: PIGG

32. (No1)
   m3gacpail heparan sulfate [endoplasmic reticulum] + PE-LD pool [endoplasmic reticulum] + 2.8935e-08 prot_O95427 [extracellular] => 1,2-diacylglycerol-LD-PE pool [endoplasmic reticulum] + m2emgacpail heparan sulfate [endoplasmic reticulum]
   Genes: PIGN

33. (No1)
   dolichyl-phosphate-D-mannose [endoplasmic reticulum] + m2emgacpail heparan sulfate [endoplasmic reticulum] + 5.0875e-08 prot_Q86VD9 [extracellular] => dolichyl-phosphate [endoplasmic reticulum] + m3emgacpail heparan sulfate [endoplasmic reticulum]
   Genes: PIGZ

34. (arm)
   m3emgacpail heparan sulfate + PE-LD pool => pmet_HMR_8401  (endoplasmic reticulum)
   Genes: PIGF or PIGO or PIGG

35. (No1)
   2.8935e-08 prot_Q07326 [extracellular] + pmet_HMR_8401 [endoplasmic reticulum] => 1,2-diacylglycerol-LD-PE pool [endoplasmic reticulum] + mem2emgacpail heparan sulfate [endoplasmic reticulum]
   Genes: PIGF

36. (No2)
   2.8935e-08 prot_Q8TEQ8 [extracellular] + pmet_HMR_8401 [endoplasmic reticulum] => 1,2-diacylglycerol-LD-PE pool [endoplasmic reticulum] + mem2emgacpail heparan sulfate [endoplasmic reticulum]
   Genes: PIGO

37. (No3)
   2.8935e-08 prot_Q5H8A4 [extracellular] + pmet_HMR_8401 [endoplasmic reticulum] => 1,2-diacylglycerol-LD-PE pool [endoplasmic reticulum] + mem2emgacpail heparan sulfate [endoplasmic reticulum]
   Genes: PIGG

38. (arm)
   m2emgacpail heparan sulfate + PE-LD pool => pmet_HMR_8396  (endoplasmic reticulum)
   Genes: PIGF or PIGO or PIGG

39. (No1)
   2.8935e-08 prot_Q07326 [extracellular] + pmet_HMR_8396 [endoplasmic reticulum] => 1,2-diacylglycerol-LD-PE pool [endoplasmic reticulum] + em2emgacpail heparan sulfate [endoplasmic reticulum]
   Genes: PIGF

40. (No2)
   2.8935e-08 prot_Q8TEQ8 [extracellular] + pmet_HMR_8396 [endoplasmic reticulum] => 1,2-diacylglycerol-LD-PE pool [endoplasmic reticulum] + em2emgacpail heparan sulfate [endoplasmic reticulum]
   Genes: PIGO

41. (No3)
   2.8935e-08 prot_Q5H8A4 [extracellular] + pmet_HMR_8396 [endoplasmic reticulum] => 1,2-diacylglycerol-LD-PE pool [endoplasmic reticulum] + em2emgacpail heparan sulfate [endoplasmic reticulum]
   Genes: PIGG

42. (No1)
   glycophosphatidylinositol-(GPI)-anchored-protein-precursor [endoplasmic reticulum] + m3gacpail heparan sulfate [endoplasmic reticulum] + 7.0146e-10 prot_O43292 [extracellular] + 7.0146e-10 prot_Q92643 [extracellular] + 7.0146e-10 prot_Q969N2 [extracellular] + 7.0146e-10 prot_Q96S52 [extracellular] + 7.0146e-10 prot_Q9H490 [extracellular] => gpi [endoplasmic reticulum] + m3gacpail [endoplasmic reticulum]
   Genes: PIGS and PIGU and PIGT and PIGK and GPAA1

43. (No1)
   m2gacpail heparan sulfate [endoplasmic reticulum] + PE-LD pool [endoplasmic reticulum] + 2.8935e-08 prot_O95427 [extracellular] => 1,2-diacylglycerol-LD-PE pool [endoplasmic reticulum] + memgacpail heparan sulfate [endoplasmic reticulum]
   Genes: PIGN

44. (No1)
   dolichyl-phosphate-D-mannose [endoplasmic reticulum] + memgacpail heparan sulfate [endoplasmic reticulum] + 5.0875e-08 prot_Q92521 [extracellular] => dolichyl-phosphate [endoplasmic reticulum] + m2emgacpail heparan sulfate [endoplasmic reticulum]
   Genes: PIGB

45. (No1)
   mgacpail heparan sulfate [endoplasmic reticulum] + PE-LD pool [endoplasmic reticulum] + 2.8935e-08 prot_O95427 [extracellular] => 1,2-diacylglycerol-LD-PE pool [endoplasmic reticulum] + emgacpail heparan sulfate [endoplasmic reticulum]
   Genes: PIGN

46. (No1)
   dolichyl-phosphate-D-mannose [endoplasmic reticulum] + emgacpail heparan sulfate [endoplasmic reticulum] + 5.0875e-08 prot_Q9NUD9 [extracellular] => dolichyl-phosphate [endoplasmic reticulum] + memgacpail heparan sulfate [endoplasmic reticulum]
   Genes: PIGV

47. (No2)
   2.4155e-07 prot_Q15034 [extracellular] + pmet_HMR_7185 [endoplasmic reticulum] => H+ [endoplasmic reticulum] + N-acetyl-D-glucosaminylphosphatidylinositol [endoplasmic reticulum] + UDP [endoplasmic reticulum]
   Genes: HERC3

48. (No3)
   0.00029869 prot_Q96I23 [extracellular] + pmet_HMR_7185 [endoplasmic reticulum] => H+ [endoplasmic reticulum] + N-acetyl-D-glucosaminylphosphatidylinositol [endoplasmic reticulum] + UDP [endoplasmic reticulum]
   Genes: PYURF

49. (No4)
   0.00029869 prot_P57054 [extracellular] + pmet_HMR_7185 [endoplasmic reticulum] => H+ [endoplasmic reticulum] + N-acetyl-D-glucosaminylphosphatidylinositol [endoplasmic reticulum] + UDP [endoplasmic reticulum]
   Genes: PIGP

Genes: PIGW, PIGQ, PIGH, PIGC, PIGA, HERC3, PYURF, PIGP, PIGL, PIGM, PIGX, PIGV, PIGB, PIGZ, PIGN, PIGF, PIGO, PIGG, PIGS, PIGU, PIGT, PIGK, GPAA1, PGAP1

Subsystem: Glycosylphosphatidylinositol (GPI)-anchor biosynthesis